# Microbial metabolism in diverse environments - Listeria ivanovii subsp. ivanovii PAM 55
KEGG pathway liv01120
Organism: Listeria ivanovii subsp. ivanovii PAM 55 (Prokaryotes > Bacteria > Bacilli > Listeria)
Projected from a reference pathway through KEGG orthologs, so not all of it need apply to this organism.
Class: Pathway map

## Pentose phosphate pathway (Pentose phosphate cycle) (module M00004, complete in this genome)
Step 1: beta-D-Glucose 6-phosphate <=> D-Glucono-1,5-lactone 6-phosphate. beta-D-Glucose 6-phosphate + NADP+ <=> D-Glucono-1,5-lactone 6-phosphate + NADPH + H+ (R02736, EC 1.1.1.363, 1.1.1.49). Catalysed by glucose-6-phosphate 1-dehydrogenase: LIV_1959. Alternatively: beta-D-Glucose 6-phosphate + NAD+ <=> D-Glucono-1,5-lactone 6-phosphate + NADH + H+ (R10907, EC 1.1.1.363). Catalysed by glucose-6-phosphate 1-dehydrogenase: LIV_1959.
Step 2: D-Glucono-1,5-lactone 6-phosphate <=> 6-Phospho-D-gluconate. D-Glucono-1,5-lactone 6-phosphate + H2O <=> 6-Phospho-D-gluconate (R02035, EC 3.1.1.31). Catalysed by 6-phosphogluconolactonase: LIV_0486.
Step 3: 6-Phospho-D-gluconate <=> D-Ribulose 5-phosphate. 6-Phospho-D-gluconate + NADP+ <=> D-Ribulose 5-phosphate + CO2 + NADPH + H+ (R01528, EC 1.1.1.44). Catalysed by 6-phosphogluconate dehydrogenase: LIV_1327. Alternatively: 6-Phospho-D-gluconate + NAD+ <=> D-Ribulose 5-phosphate + CO2 + NADH + H+ (R10221, EC 1.1.1.343). Catalysed by 6-phosphogluconate dehydrogenase: LIV_1327.
Step 4: D-Ribulose 5-phosphate <=> D-Xylulose 5-phosphate (R01529, EC 5.1.3.1). Catalysed by ribulose-phosphate 3-epimerase: LIV_0404, LIV_0410, LIV_0674, LIV_1794, LIV_2579, LIV_2581.
Step 5: From the product of step 3: D-Ribulose 5-phosphate <=> D-Ribose 5-phosphate. D-Ribose 5-phosphate <=> D-Ribulose 5-phosphate (R01056, EC 5.3.1.6). Catalysed by ribose 5-phosphate isomerase A: LIV_0922; ribose 5-phosphate isomerase B: LIV_0403, LIV_0675, LIV_2582, LIV_2594.
Step 6: D-Ribose 5-phosphate + D-Xylulose 5-phosphate <=> Sedoheptulose 7-phosphate + D-Glyceraldehyde 3-phosphate. Sedoheptulose 7-phosphate + D-Glyceraldehyde 3-phosphate <=> D-Ribose 5-phosphate + D-Xylulose 5-phosphate (R01641, EC 2.2.1.1). Catalysed by transketolase: LIV_0977, LIV_0978, tkt (LIV_1256).
Step 7: Sedoheptulose 7-phosphate + D-Glyceraldehyde 3-phosphate <=> D-Erythrose 4-phosphate + D-Fructose 6-phosphate (R08575, EC 2.2.1.2). Catalysed by transaldolase: LIV_2696.
Step 8: D-Erythrose 4-phosphate + D-Xylulose 5-phosphate <=> D-Fructose 6-phosphate + D-Glyceraldehyde 3-phosphate. D-Fructose 6-phosphate + D-Glyceraldehyde 3-phosphate <=> D-Erythrose 4-phosphate + D-Xylulose 5-phosphate (R01067, EC 2.2.1.1). Catalysed by transketolase: LIV_0977, LIV_0978, tkt.
Step 9: D-Fructose 6-phosphate <=> alpha-D-Glucose 6-phosphate. alpha-D-Glucose 6-phosphate <=> D-Fructose 6-phosphate (R13199, EC 5.3.1.9). Catalysed by glucose-6-phosphate isomerase: pgi (LIV_2278).
Step 10: alpha-D-Glucose 6-phosphate <=> beta-D-Glucose 6-phosphate (R02739, EC 5.3.1.9). Catalysed by glucose-6-phosphate isomerase: pgi.

## Phosphate acetyltransferase-acetate kinase pathway, acetyl-CoA => acetate (module M00579, complete in this genome)
Step 1: Acetyl-CoA <=> Acetyl phosphate. Acetyl-CoA + Orthophosphate <=> CoA + Acetyl phosphate (R00230, EC 2.3.1.8). Catalysed by phosphate acetyltransferase: pta (LIV_2093).
Step 2: Acetyl phosphate <=> Acetate. ATP + Acetate <=> ADP + Acetyl phosphate (R00315, EC 2.7.2.1). Catalysed by acetate kinase: AckA2 (LIV_1100), ackA (LIV_1538).

## Reductive pentose phosphate cycle (Calvin cycle) (module M00165, partly present)
Step 1: CO2 + D-Ribulose 1,5-bisphosphate <=> 3-Phospho-D-glycerate. Reaction R00024. No gene is listed for this step.
Step 2: 3-Phospho-D-glycerate <=> 3-Phospho-D-glyceroyl phosphate. ATP + 3-Phospho-D-glycerate <=> ADP + 3-Phospho-D-glyceroyl phosphate (R01512, EC 2.7.2.3). Catalysed by phosphoglycerate kinase: pgk (LIV_2363).
Step 3: 3-Phospho-D-glyceroyl phosphate <=> D-Glyceraldehyde 3-phosphate. D-Glyceraldehyde 3-phosphate + Orthophosphate + NAD+ <=> 3-Phospho-D-glyceroyl phosphate + NADH + H+ (R01061, EC 1.2.1.12). Catalysed by glyceraldehyde 3-phosphate dehydrogenase (phosphorylating): gap (LIV_2364).
Step 4: D-Glyceraldehyde 3-phosphate <=> Glycerone phosphate (R01015, EC 5.3.1.1). Catalysed by triosephosphate isomerase (TIM): tpi (LIV_2362).
Step 5: D-Glyceraldehyde 3-phosphate + Glycerone phosphate <=> D-Fructose 1,6-bisphosphate. D-Fructose 1,6-bisphosphate <=> Glycerone phosphate + D-Glyceraldehyde 3-phosphate (R01068, EC 4.1.2.13). Catalysed by fructose-bisphosphate aldolase, class II: LIV_0293, LIV_2125, LIV_2126.
Step 6: D-Fructose 1,6-bisphosphate <=> D-Fructose 6-phosphate. D-Fructose 1,6-bisphosphate + H2O <=> D-Fructose 6-phosphate + Orthophosphate (R00762, EC 3.1.3.11). Catalysed by fructose-1,6-bisphosphatase III: fbp (LIV_0768).
Step 7: D-Fructose 6-phosphate + D-Glyceraldehyde 3-phosphate <=> D-Erythrose 4-phosphate + D-Xylulose 5-phosphate. Reaction R01067 (LIV_0977, LIV_0978, tkt), as in step 8 of module M00004.
Step 8: D-Erythrose 4-phosphate + Glycerone phosphate <=> Sedoheptulose 1,7-bisphosphate. Sedoheptulose 1,7-bisphosphate <=> Glycerone phosphate + D-Erythrose 4-phosphate (R01829, EC 4.1.2.13). Catalysed by fructose-bisphosphate aldolase, class II: LIV_0293, LIV_2125, LIV_2126.
Step 9: From the product of step 7: D-Erythrose 4-phosphate + D-Fructose 6-phosphate <=> Sedoheptulose 7-phosphate + D-Glyceraldehyde 3-phosphate. Reaction R08575 (LIV_2696), as in step 7 of module M00004.
Step 10: From the product of step 8: Sedoheptulose 1,7-bisphosphate <=> Sedoheptulose 7-phosphate. Reaction R01845. No gene is listed for this step.
Step 11: Sedoheptulose 7-phosphate + D-Glyceraldehyde 3-phosphate <=> D-Ribose 5-phosphate + D-Xylulose 5-phosphate. Reaction R01641 (LIV_0977, LIV_0978, tkt), as in step 6 of module M00004.
Step 12: D-Ribose 5-phosphate <=> D-Ribulose 5-phosphate. Reaction R01056 (LIV_0922, LIV_0403, LIV_0675, LIV_2582, LIV_2594), as in step 5 of module M00004.
Step 13: From the product of step 11: D-Xylulose 5-phosphate <=> D-Ribulose 5-phosphate. Reaction R01529 (LIV_0404, LIV_0410, LIV_0674, LIV_1794, LIV_2579, LIV_2581), as in step 4 of module M00004.
Step 14: D-Ribulose 5-phosphate <=> D-Ribulose 1,5-bisphosphate. Reaction R01523. No gene is listed for this step.

## Reductive citrate cycle (Arnon-Buchanan cycle) (module M00173, partly present)
Step 1: Acetyl-CoA <=> Pyruvate. 2 Reduced ferredoxin + Acetyl-CoA + CO2 + 2 H+ <=> 2 Oxidized ferredoxin + Pyruvate + CoA (R01196, EC 1.2.7.1). Catalysed by pyruvate-ferredoxin/flavodoxin oxidoreductase: nifJ (LIV_0767). Alternatively: Pyruvate + CoA + Oxidized flavodoxin <=> Acetyl-CoA + CO2 + Reduced flavodoxin (R10866, EC 1.2.8.1). Catalysed by pyruvate-ferredoxin/flavodoxin oxidoreductase: nifJ.
Step 2: Pyruvate <=> Phosphoenolpyruvate. ATP + Pyruvate + Orthophosphate <=> AMP + Phosphoenolpyruvate + Diphosphate (R00206, EC 2.7.9.1). Catalysed by pyruvate, orthophosphate dikinase: LIV_1843.
Step 3: Phosphoenolpyruvate <=> Oxaloacetate. Reaction R00345. No gene is listed for this step.
* Alternative to steps 2-3: Pyruvate <=> Oxaloacetate. ATP + Pyruvate + HCO3- <=> ADP + Orthophosphate + Oxaloacetate (R00344, EC 6.4.1.1). Catalysed by pyruvate carboxylase: pycA (LIV_1017).
Step 4: Oxaloacetate <=> (S)-Malate. Reaction R00342. No gene is listed for this step.
Step 5: (S)-Malate <=> Fumarate. (S)-Malate <=> Fumarate + H2O (R01082, EC 4.2.1.2). Catalysed by fumarate hydratase, class II: citG (LIV_2212).
Step 6: Fumarate <=> Succinate. Reaction R02164 or R00402. No gene is listed for this step.
Step 7: Succinate <=> Succinyl-CoA. Reaction R00405. No gene is listed for this step.
Step 8: Succinyl-CoA <=> 2-Oxoglutarate. Reaction R01197. No gene is listed for this step.
Step 9: 2-Oxoglutarate <=> Isocitrate. Isocitrate + NADP+ <=> 2-Oxoglutarate + CO2 + NADPH + H+ (R00267, EC 1.1.1.42). Catalysed by isocitrate dehydrogenase: citC (LIV_1522).
Step 10: Isocitrate <=> cis-Aconitate. Isocitrate <=> cis-Aconitate + H2O (R01900, EC 4.2.1.3). Catalysed by aconitate hydratase A / 2-methylisocitrate dehydratase: citB (LIV_1607).
Step 11: cis-Aconitate <=> Citrate. Citrate <=> cis-Aconitate + H2O (R01325, EC 4.2.1.3). Catalysed by aconitate hydratase A / 2-methylisocitrate dehydratase: citB.
Step 12: Citrate <=> (3S)-Citryl-CoA. Reaction R01322. No gene is listed for this step.
Step 13: (3S)-Citryl-CoA <=> Oxaloacetate + Acetyl-CoA. Reaction R00354. No gene is listed for this step.

## Further reactions
* Acetyl-CoA <=> Malonyl-CoA. ATP + Acetyl-CoA + HCO3- <=> ADP + Orthophosphate + Malonyl-CoA (R00742, EC 6.4.1.2). Catalysed by acetyl-CoA carboxylase, biotin carboxylase subunit: LIV_1308; acetyl-CoA carboxylase carboxyl transferase subunit alpha: accA (LIV_1528); acetyl-CoA carboxylase carboxyl transferase subunit beta: accD (LIV_1529); acetyl-CoA carboxylase biotin carboxyl carrier protein: LIV_1307.
* Propenoyl-CoA <=> Propanoyl-CoA. Propanoyl-CoA + NADP+ <=> Propenoyl-CoA + NADPH + H+ (R00919, EC 1.3.1.-). Catalysed by acrylyl-CoA reductase (NADPH): LIV_0706.
* Acetoacetyl-CoA <=> Acetyl-CoA. 2 Acetyl-CoA <=> CoA + Acetoacetyl-CoA (R00238, EC 2.3.1.9). Catalysed by acetyl-CoA C-acetyltransferase: LIV_1373.
* Catechol <=> 2-Hydroxymuconate semialdehyde. Catechol + Oxygen <=> 2-Hydroxymuconate semialdehyde (R00816, EC 1.13.11.2). Catalysed by catechol 2,3-dioxygenase: LIV_0592.
* 2-Hydroxymuconate <=> gamma-Oxalocrotonate (R03966, EC 5.3.2.6). Catalysed by 4-oxalocrotonate tautomerase: LIV_2477.
* Acetaldehyde <=> Acetyl-CoA. Acetaldehyde + CoA + NAD+ <=> Acetyl-CoA + NADH + H+ (R00228, EC 1.2.1.10). Catalysed by acetaldehyde dehydrogenase (acetylating): LIV_1111; acetaldehyde dehydrogenase / alcohol dehydrogenase: LIV_1600.
* 4-Methylcatechol <=> 2-Hydroxy-5-methyl-cis,cis-muconic semialdehyde. 4-Methylcatechol + Oxygen <=> 2-Hydroxy-5-methyl-cis,cis-muconic semialdehyde (R05295, EC 1.13.11.2). Catalysed by catechol 2,3-dioxygenase: LIV_0592.
* 2-Hydroxy-5-methyl-cis,cis-muconate <=> 2-Oxo-5-methyl-cis-muconate (R05389, EC 5.3.2.6). Catalysed by 4-oxalocrotonate tautomerase: LIV_2477.
* Oxaloacetate + Acetyl-CoA <=> Citrate. Citrate + CoA <=> Acetyl-CoA + H2O + Oxaloacetate (R00351, EC 2.3.3.5). Catalysed by 2-methylcitrate synthase: citZ (LIV_1523).
* Isocitrate <=> Oxalosuccinate. Isocitrate + NADP+ <=> Oxalosuccinate + NADPH + H+ (R01899, EC 1.1.1.42). Catalysed by isocitrate dehydrogenase: citC.
* Oxalosuccinate <=> 2-Oxoglutarate. Oxalosuccinate <=> 2-Oxoglutarate + CO2 (R00268, EC 1.1.1.42). Catalysed by isocitrate dehydrogenase: citC.
* 2-Oxoglutarate <=> L-Glutamate. L-Glutamate + NADP+ + H2O <=> 2-Oxoglutarate + Ammonia + NADPH + H+ (R00248, EC 1.4.1.13, 1.4.1.4). Catalysed by glutamate dehydrogenase (NADP+): LIV_0488; glutamate synthase (NADPH) large chain: LIV_1710; glutamate synthase (NADPH) small chain: LIV_1709.
* 5-Oxopentanoate <=> Glutarate. 5-Oxopentanoate + NAD+ + H2O <=> Glutarate + NADH + H+ (R02401, EC 1.2.1.20). Catalysed by succinate-semialdehyde dehydrogenase / glutarate-semialdehyde dehydrogenase: LIV_0855.
* Glycine <=> L-Serine. 5,10-Methylenetetrahydrofolate + Glycine + H2O <=> Tetrahydrofolate + L-Serine (R00945, EC 2.1.2.1). Catalysed by glycine hydroxymethyltransferase: glyA (LIV_2449).
* D-Glycerate <=> 2-Phospho-D-glycerate. D-Glycerate + ATP <=> 2-Phospho-D-glycerate + ADP (R08572, EC 2.7.1.165). Catalysed by glycerate 2-kinase: LIV_2765.
* 2-Phospho-D-glycerate <=> Phosphoenolpyruvate. 2-Phospho-D-glycerate <=> Phosphoenolpyruvate + H2O (R00658, EC 4.2.1.11). Catalysed by enolase 1/2/3: eno (LIV_2360).
* Acetate <=> Acetyl-CoA. ATP + Acetate + CoA <=> AMP + Diphosphate + Acetyl-CoA (R00235, EC 6.2.1.1). Catalysed by acetyl-CoA synthetase: LIV_2675.
* Formate + Tetrahydrofolate <=> 10-Formyltetrahydrofolate. Tetrahydrofolate + Formate + ATP <=> ADP + Orthophosphate + 10-Formyltetrahydrofolate (R00943, EC 6.3.4.3). Catalysed by formate--tetrahydrofolate ligase: LIV_1854.
* 10-Formyltetrahydrofolate <=> 5,10-Methenyltetrahydrofolate. 5,10-Methenyltetrahydrofolate + H2O <=> 10-Formyltetrahydrofolate + H+ (R01655, EC 3.5.4.9). Catalysed by methylenetetrahydrofolate dehydrogenase (NADP+) / methenyltetrahydrofolate cyclohydrolase: folD (LIV_1311).
* 5,10-Methenyltetrahydrofolate <=> 5,10-Methylenetetrahydrofolate. 5,10-Methylenetetrahydrofolate + NADP+ <=> 5,10-Methenyltetrahydrofolate + NADPH (R01220, EC 1.5.1.5). Catalysed by methylenetetrahydrofolate dehydrogenase (NADP+) / methenyltetrahydrofolate cyclohydrolase: folD.
* 5,10-Methylenetetrahydrofolate <=> 5-Methyltetrahydrofolate. 5-Methyltetrahydrofolate + NAD+ <=> 5,10-Methylenetetrahydrofolate + NADH + H+ (R07168, EC 1.5.1.54). Catalysed by methionine synthase / methylenetetrahydrofolate reductase (NADH): LIV_1653.
* L-Aspartate <=> 4-Phospho-L-aspartate. ATP + L-Aspartate <=> ADP + 4-Phospho-L-aspartate (R00480, EC 2.7.2.4). Catalysed by aspartate kinase: LIV_1172, LIV_1395.
* 4-Phospho-L-aspartate <=> L-Aspartate 4-semialdehyde. L-Aspartate 4-semialdehyde + Orthophosphate + NADP+ <=> 4-Phospho-L-aspartate + NADPH + H+ (R02291, EC 1.2.1.11). Catalysed by aspartate-semialdehyde dehydrogenase: LIV_1396.
* Ascorbate <=> L-Ascorbate 6-phosphate. Protein N(pi)-phospho-L-histidine + Ascorbate <=> Protein histidine + L-Ascorbate 6-phosphate (R07671, EC 2.7.1.194). Catalysed by ascorbate PTS system EIIA or EIIAB component: LIV_2562; ascorbate PTS system EIIB component: LIV_2561; ascorbate PTS system EIIC component: LIV_2560.
* 3-Oxopropanoate <=> Acetyl-CoA. 3-Oxopropanoate + CoA + NAD+ <=> Acetyl-CoA + CO2 + NADH + H+ (R00705, EC 1.2.1.18, 1.2.1.27). Catalysed by malonate-semialdehyde dehydrogenase (acetylating) / methylmalonate-semialdehyde dehydrogenase: LIV_0309.
* 3-Oxopropanoate <=> Acetyl-CoA. 3-Oxopropanoate + CoA + NADP+ <=> Acetyl-CoA + CO2 + NADPH + H+ (R00706, EC 1.2.1.18). Catalysed by malonate-semialdehyde dehydrogenase (acetylating) / methylmalonate-semialdehyde dehydrogenase: LIV_0309.
* D-Fructose 6-phosphate <=> D-Fructose 1,6-bisphosphate. ATP + D-Fructose 6-phosphate <=> ADP + D-Fructose 1,6-bisphosphate (R00756, EC 2.7.1.11). Catalysed by 6-phosphofructokinase 1: pfk (LIV_1527).
* (Z)-But-2-ene-1,2,3-tricarboxylate <=> (2S,3R)-3-Hydroxybutane-1,2,3-tricarboxylate. (2S,3R)-3-Hydroxybutane-1,2,3-tricarboxylate <=> (Z)-But-2-ene-1,2,3-tricarboxylate + H2O (R04425, EC 4.2.1.99). Catalysed by aconitate hydratase A / 2-methylisocitrate dehydratase: citB.
* Pyruvate <=> Phosphoenolpyruvate. ATP + Pyruvate <=> ADP + Phosphoenolpyruvate (R00200, EC 2.7.1.40). Catalysed by pyruvate kinase: pykA (LIV_1526).
* Pyruvate <=> Acetyl-CoA. Pyruvate + CoA + NAD+ <=> Acetyl-CoA + CO2 + NADH + H+ (R00209, EC 1.2.1.104). Catalysed by pyruvate dehydrogenase E1 component subunit alpha: pdhA (LIV_0997); pyruvate dehydrogenase E1 component subunit beta: PdhB (LIV_0998); dihydrolipoyl dehydrogenase: PdhD (LIV_1000), LIV_1322; pyruvate dehydrogenase E2 component (dihydrolipoyllysine-residue acetyltransferase): pdhC (LIV_0999).
* Pyruvate <=> Acetyl-CoA. Acetyl-CoA + Formate <=> CoA + Pyruvate (R00212, EC 2.3.1.54). Catalysed by formate C-acetyltransferase: pflB (LIV_1357), pflA (LIV_1897).
* Succinate semialdehyde <=> Succinate. Succinate semialdehyde + NAD+ + H2O <=> Succinate + NADH + H+ (R00713, EC 1.2.1.16). Catalysed by succinate-semialdehyde dehydrogenase / glutarate-semialdehyde dehydrogenase: LIV_0855.
* Succinate semialdehyde <=> Succinate. Succinate semialdehyde + NADP+ + H2O <=> Succinate + NADPH + H+ (R00714, EC 1.2.1.16, 1.2.1.79). Catalysed by succinate-semialdehyde dehydrogenase / glutarate-semialdehyde dehydrogenase: LIV_0855.
* L-Glutamate <=> L-Glutamine. 2 L-Glutamate + NADP+ <=> L-Glutamine + 2-Oxoglutarate + NADPH + H+ (R00114, EC 1.4.1.13). Catalysed by glutamate synthase (NADPH) large chain: LIV_1710; glutamate synthase (NADPH) small chain: LIV_1709.
* 2-Oxoglutarate <=> Succinyl-CoA. 2-Oxoglutarate + CoA + NAD+ <=> Succinyl-CoA + CO2 + NADH + H+ (R08549, EC 1.2.1.105). Catalysed by dihydrolipoyl dehydrogenase: PdhD, LIV_1322.
* L-Glutamate <=> 4-Aminobutanoate. L-Glutamate <=> 4-Aminobutanoate + CO2 (R00261, EC 4.1.1.15). Catalysed by glutamate decarboxylase: LIV_2275, LIV_2340.
* L-Glutamyl-tRNA(Glu) <=> (S)-4-Amino-5-oxopentanoate. L-Glutamyl-tRNA(Glu) + NADPH + H+ <=> (S)-4-Amino-5-oxopentanoate + tRNA(Glu) + NADP+ (R04109, EC 1.2.1.70). Catalysed by glutamyl-tRNA reductase: hemA (LIV_1513).
* (S)-4-Amino-5-oxopentanoate <=> 5-Aminolevulinate. 5-Aminolevulinate <=> (S)-4-Amino-5-oxopentanoate (R02272, EC 5.4.3.8). Catalysed by glutamate-1-semialdehyde 2,1-aminomutase: hemL (LIV_1509), gsaB (LIV_1660).
* 5-Aminolevulinate <=> Porphobilinogen. 2 5-Aminolevulinate <=> Porphobilinogen + 2 H2O (R00036, EC 4.2.1.24). Catalysed by porphobilinogen synthase: hemB (LIV_1510).
* Porphobilinogen <=> Hydroxymethylbilane. 4 Porphobilinogen + H2O <=> Hydroxymethylbilane + 4 Ammonia (R00084, EC 2.5.1.61). Catalysed by hydroxymethylbilane synthase: hemC (LIV_1512).
* Hydroxymethylbilane <=> Uroporphyrinogen III. Hydroxymethylbilane <=> Uroporphyrinogen III + H2O (R03165, EC 4.2.1.75). Catalysed by uroporphyrinogen-III synthase: LIV_1511; uroporphyrinogen III methyltransferase / synthase: LIV_1132.
* Uroporphyrinogen III <=> Precorrin 2. 2 S-Adenosyl-L-methionine + Uroporphyrinogen III <=> 2 S-Adenosyl-L-homocysteine + Precorrin 2 (R03194, EC 2.1.1.107). Catalysed by uroporphyrinogen III methyltransferase / synthase: LIV_1132.
* 3-Phospho-D-glycerate <=> 3-Phosphonooxypyruvate. 3-Phospho-D-glycerate + NAD+ <=> 3-Phosphonooxypyruvate + NADH + H+ (R01513, EC 1.1.1.95). Catalysed by D-3-phosphoglycerate dehydrogenase / 2-oxoglutarate reductase: LIV_2757.
* Glycerone phosphate <=> Methylglyoxal. Glycerone phosphate <=> Methylglyoxal + Orthophosphate (R01016, EC 4.2.3.3). Catalysed by methylglyoxal synthase: LIV_1886.
* D-Ribose 5-phosphate <=> 5-Phospho-alpha-D-ribose 1-diphosphate. ATP + D-Ribose 5-phosphate <=> AMP + 5-Phospho-alpha-D-ribose 1-diphosphate (R01049, EC 2.7.6.1). Catalysed by ribose-phosphate pyrophosphokinase: prs (LIV_0169), prs (LIV_0414).
* D-Lysine <=> 6-Amino-2-oxohexanoate. D-Lysine + 2-Oxo acid <=> 6-Amino-2-oxohexanoate + D-Amino acid (R02851, EC 2.6.1.21). Catalysed by D-alanine transaminase: daaA (LIV_1585).
* L-Serine <=> O-Acetyl-L-serine. L-Serine + Acetyl-CoA <=> O-Acetyl-L-serine + CoA (R00586, EC 2.3.1.30). Catalysed by serine O-acetyltransferase: cysE (LIV_0215).
* Hydrogen sulfide + O-Acetyl-L-serine <=> Acetate + L-Cysteine. O-Acetyl-L-serine + Hydrogen sulfide <=> L-Cysteine + Acetate (R00897, EC 2.5.1.47). Catalysed by cysteine synthase: cysK (LIV_0193).
* L-Serine <=> 5,10-Methylenetetrahydromethanopterin. L-Serine + 5,6,7,8-Tetrahydromethanopterin <=> 5,10-Methylenetetrahydromethanopterin + Glycine + H2O (R09099, EC 2.1.2.1). Catalysed by glycine hydroxymethyltransferase: glyA.
* 2-Phospho-D-glycerate <=> 3-Phospho-D-glycerate (R01518, EC 5.4.2.11, 5.4.2.12). Catalysed by 2,3-bisphosphoglycerate-dependent phosphoglycerate mutase: LIV_2192; 2,3-bisphosphoglycerate-independent phosphoglycerate mutase: pgm (LIV_2361).
* alpha-D-Glucose 6-phosphate <=> beta-D-Fructose 6-phosphate (R02740, EC 5.3.1.9). Catalysed by glucose-6-phosphate isomerase: pgi.
* Formate <=> CO2. Formate + NAD+ <=> H+ + CO2 + NADH (R00519, EC 1.17.1.9). Catalysed by formate dehydrogenase major subunit: LIV_2496.
* 2,3-Dihydroxytoluene <=> 2-Hydroxy-6-keto-2,4-heptadienoate. 2,3-Dihydroxytoluene + Oxygen <=> 2-Hydroxy-6-keto-2,4-heptadienoate (R04089, EC 1.13.11.2). Catalysed by catechol 2,3-dioxygenase: LIV_0592.
* D-Gluconic acid <=> 6-Phospho-D-gluconate. ATP + D-Gluconic acid <=> ADP + 6-Phospho-D-gluconate (R01737, EC 2.7.1.12). Catalysed by gluconokinase: LIV_2667.
* L-Aspartate 4-semialdehyde <=> (2S,4S)-4-Hydroxy-2,3,4,5-tetrahydrodipicolinate. L-Aspartate 4-semialdehyde + Pyruvate <=> (2S,4S)-4-Hydroxy-2,3,4,5-tetrahydrodipicolinate + H2O (R10147, EC 4.3.3.7). Catalysed by 4-hydroxy-tetrahydrodipicolinate synthase: LIV_1394.
* Ammonia <=> L-Glutamine. ATP + L-Glutamate + Ammonia <=> ADP + Orthophosphate + L-Glutamine (R00253, EC 6.3.1.2). Catalysed by glutamine synthetase: glnA (LIV_1250).
* Acrylic acid <=> Acrylamide. Acrylic acid + Ammonia <=> Acrylamide + H2O (R05551, EC 3.5.1.4). Catalysed by amidase: LIV_0348, LIV_2514.
* 3'-Phosphoadenylyl sulfate <=> Adenylyl sulfate. 3'-Phosphoadenylyl sulfate + H2O <=> Adenylyl sulfate + Orthophosphate (R00508, EC 3.1.3.7). Catalysed by bifunctional oligoribonuclease and PAP phosphatase NrnA: LIV_1531.
* O-Succinyl-L-homoserine + Hydrogen sulfide <=> L-Homocysteine + Succinate (R01288, EC 2.5.1.48). Catalysed by cystathionine gamma-synthase: LIV_1655.
* Carbamoyl phosphate <=> Ammonia + CO2. ATP + Ammonia + HCO3- <=> ADP + Carbamoyl phosphate + H2O (R00150, EC 2.7.2.2). Catalysed by carbamate kinase: LIV_0037.
* D-Glucose 1-phosphate <=> UDP-glucose. UTP + D-Glucose 1-phosphate <=> Diphosphate + UDP-glucose (R00289, EC 2.7.7.9). Catalysed by UTP--glucose-1-phosphate uridylyltransferase: LIV_1025.
* Ethanol <=> Acetaldehyde. Ethanol + NAD+ <=> Acetaldehyde + NADH + H+ (R00754, EC 1.1.1.1). Catalysed by acetaldehyde dehydrogenase / alcohol dehydrogenase: LIV_1600.
* D-Fructose 1-phosphate <=> Glycerone phosphate. D-Fructose 1-phosphate <=> Glycerone phosphate + D-Glyceraldehyde (R02568, EC 4.1.2.13). Catalysed by fructose-bisphosphate aldolase, class II: LIV_0293, LIV_2125, LIV_2126.
* alpha-D-Glucose <=> beta-D-Glucose (R01602, EC 5.1.3.3). Catalysed by aldose 1-epimerase: LIV_2383.
* beta-D-Glucose <=> beta-D-Glucose 6-phosphate. ATP + beta-D-Glucose <=> ADP + beta-D-Glucose 6-phosphate (R01600, EC 2.7.1.2). Catalysed by glucokinase: LIV_0439, LIV_1290.
* alpha-D-Glucose <=> alpha-D-Glucose 6-phosphate. ATP + alpha-D-Glucose <=> ADP + alpha-D-Glucose 6-phosphate (R01786, EC 2.7.1.2). Catalysed by glucokinase: LIV_0439, LIV_1290.
* D-Glucose 1-phosphate <=> alpha-D-Glucose 6-phosphate (R00959, EC 5.4.2.2). Catalysed by phosphoglucomutase: LIV_2382.
* Butanal <=> Butanoyl-CoA. Butanal + CoA + NAD+ <=> Butanoyl-CoA + NADH + H+ (R01172, EC 1.2.1.10). Catalysed by acetaldehyde dehydrogenase (acetylating): LIV_1111; acetaldehyde dehydrogenase / alcohol dehydrogenase: LIV_1600.
* 3D-3,5/4-Trihydroxycyclohexane-1,2-dione <=> 5-Deoxy-D-glucuronate. 3D-3,5/4-Trihydroxycyclohexane-1,2-dione + H2O <=> 5-Deoxy-D-glucuronate (R08603, EC 3.7.1.22). Catalysed by 3D-(3,5/4)-trihydroxycyclohexane-1,2-dione acylhydrolase (decyclizing): LIV_0312.
* 5-Deoxy-D-glucuronate <=> 2-Deoxy-5-keto-D-gluconic acid (R08503, EC 5.3.1.30). Catalysed by 5-deoxy-glucuronate isomerase: LIV_0310.
* 2-Deoxy-5-keto-D-gluconic acid <=> 2-Deoxy-5-keto-D-gluconic acid 6-phosphate. 2-Deoxy-5-keto-D-gluconic acid + ATP <=> 2-Deoxy-5-keto-D-gluconic acid 6-phosphate + ADP (R05661, EC 2.7.1.92). Catalysed by 5-dehydro-2-deoxygluconokinase: LIV_0311.
* 2-Deoxy-5-keto-D-gluconic acid 6-phosphate <=> Glycerone phosphate. 2-Deoxy-5-keto-D-gluconic acid 6-phosphate <=> 3-Oxopropanoate + Glycerone phosphate (R05378, EC 4.1.2.29). Catalysed by 6-phospho-5-dehydro-2-deoxy-D-gluconate aldolase: fbaA (LIV_2470).
* Benzoyl phosphate <=> Benzoate. Benzoyl phosphate + H2O <=> Benzoate + Orthophosphate (R01421, EC 3.6.1.7). Catalysed by acylphosphatase: LIV_1332.
* L-Homoserine <=> O-Phospho-L-homoserine. ATP + L-Homoserine <=> ADP + O-Phospho-L-homoserine (R01771, EC 2.7.1.39). Catalysed by homoserine kinase: thrB (LIV_2455).
* O-Phospho-L-homoserine <=> L-Threonine. O-Phospho-L-homoserine + H2O <=> L-Threonine + Orthophosphate (R01466, EC 4.2.3.1). Catalysed by threonine synthase: thrC (LIV_2456).
* L-Homoserine <=> L-Aspartate 4-semialdehyde. L-Homoserine + NAD+ <=> L-Aspartate 4-semialdehyde + NADH + H+ (R01773, EC 1.1.1.3). Catalysed by homoserine dehydrogenase: hom (LIV_2457).
* L-Homoserine <=> L-Aspartate 4-semialdehyde. L-Homoserine + NADP+ <=> L-Aspartate 4-semialdehyde + NADPH + H+ (R01775, EC 1.1.1.3). Catalysed by homoserine dehydrogenase: hom.
* L-Homoserine <=> O-Succinyl-L-homoserine. Succinyl-CoA + L-Homoserine <=> CoA + O-Succinyl-L-homoserine (R01777, EC 2.3.1.46). Catalysed by homoserine O-acetyltransferase/O-succinyltransferase: LIV_0524.
* L-Rhamnulose <=> L-Rhamnulose 1-phosphate. ATP + L-Rhamnulose <=> ADP + L-Rhamnulose 1-phosphate (R03014, EC 2.7.1.5). Catalysed by rhamnulokinase: LIV_0081.
* (S)-Lactate <=> Pyruvate. (S)-Lactate + NAD+ <=> Pyruvate + NADH + H+ (R00703, EC 1.1.1.27). Catalysed by L-lactate dehydrogenase: ldh (LIV_0180), LIV_1490, LIV_1642.
* N-Succinyl-LL-2,6-diaminoheptanedioate <=> LL-2,6-Diaminoheptanedioate. N-Succinyl-LL-2,6-diaminoheptanedioate + H2O <=> Succinate + LL-2,6-Diaminoheptanedioate (R02734, EC 3.5.1.18). Catalysed by succinyl-diaminopimelate desuccinylase: LIV_0241, LIV_1586.
* LL-2,6-Diaminoheptanedioate <=> meso-2,6-Diaminoheptanedioate (R02735, EC 5.1.1.7). Catalysed by diaminopimelate epimerase: LIV_1999.
* meso-2,6-Diaminoheptanedioate <=> L-Lysine. meso-2,6-Diaminoheptanedioate <=> L-Lysine + CO2 (R00451, EC 4.1.1.20). Catalysed by diaminopimelate decarboxylase: lysA (LIV_1932).
* L-Fucose <=> L-Fuculose (R03163, EC 5.3.1.25, 5.3.1.3). Catalysed by L-fucose/D-arabinose isomerase: LIV_0083.
* L-Fuculose 1-phosphate <=> (S)-Lactaldehyde + Glycerone phosphate. L-Fuculose 1-phosphate <=> Glycerone phosphate + (S)-Lactaldehyde (R02262, EC 4.1.2.17). Catalysed by L-fuculose-phosphate aldolase: LIV_0080, LIV_2081.
* D-Fructose <=> D-Fructose 1-phosphate. Protein N(pi)-phospho-L-histidine + D-Fructose <=> Protein histidine + D-Fructose 1-phosphate (R03232, EC 2.7.1.202). Catalysed by fructose PTS system EIIA component: LIV_0291, LIV_0577, LIV_2129; fructose PTS system EIIB component: LIV_2128; fructose PTS system EIIBC or EIIC component: LIV_0292, LIV_2127, fruA (LIV_2257).
* 2-Carboxy-2,5-dihydro-5-oxofuran-2-acetate <=> 2-Oxo-2,3-dihydrofuran-5-acetate. 2-Carboxy-2,5-dihydro-5-oxofuran-2-acetate <=> 2-Oxo-2,3-dihydrofuran-5-acetate + CO2 (R03470, EC 4.1.1.44). Catalysed by 4-carboxymuconolactone decarboxylase: LIV_2460.
* D-Allose 6-phosphate <=> D-Allulose 6-phosphate (R09030, EC 5.3.1.6). Catalysed by ribose 5-phosphate isomerase B: LIV_0403, LIV_0675, LIV_2582, LIV_2594.
* O-Phospho-L-serine <=> 3-Phosphonooxypyruvate. O-Phospho-L-serine + 2-Oxoglutarate <=> 3-Phosphonooxypyruvate + L-Glutamate (R04173, EC 2.6.1.52). Catalysed by phosphoserine aminotransferase: serC (LIV_2758).
* 2,3,4,5-Tetrahydrodipicolinate <=> (2S,4S)-4-Hydroxy-2,3,4,5-tetrahydrodipicolinate. 2,3,4,5-Tetrahydrodipicolinate + NAD+ + H2O <=> (2S,4S)-4-Hydroxy-2,3,4,5-tetrahydrodipicolinate + NADH + H+ (R04198, EC 1.17.1.8). Catalysed by 4-hydroxy-tetrahydrodipicolinate reductase: dapB (LIV_1887).
* 2,3,4,5-Tetrahydrodipicolinate <=> (2S,4S)-4-Hydroxy-2,3,4,5-tetrahydrodipicolinate. 2,3,4,5-Tetrahydrodipicolinate + NADP+ + H2O <=> (2S,4S)-4-Hydroxy-2,3,4,5-tetrahydrodipicolinate + NADPH + H+ (R04199, EC 1.17.1.8). Catalysed by 4-hydroxy-tetrahydrodipicolinate reductase: dapB.
* N-Succinyl-LL-2,6-diaminoheptanedioate <=> N-Succinyl-2-L-amino-6-oxoheptanedioate. N-Succinyl-LL-2,6-diaminoheptanedioate + 2-Oxoglutarate <=> N-Succinyl-2-L-amino-6-oxoheptanedioate + L-Glutamate (R04475, EC 2.6.1.17). Catalysed by acetylornithine/N-succinyldiaminopimelate aminotransferase: argD (LIV_1545).
* 3-Sulfocatechol <=> 2-Hydroxymuconate. 3-Sulfocatechol + Oxygen + H2O <=> 2-Hydroxymuconate + Sulfite (R07795, EC 1.13.11.2). Catalysed by catechol 2,3-dioxygenase: LIV_0592.
* trans-3-Chloro-2-propene-1-ol <=> trans-3-Chloroallyl aldehyde. trans-3-Chloro-2-propene-1-ol + NAD+ <=> trans-3-Chloroallyl aldehyde + NADH + H+ (R05233, EC 1.1.1.1). Catalysed by acetaldehyde dehydrogenase / alcohol dehydrogenase: LIV_1600.
* cis-3-Chloro-2-propene-1-ol <=> cis-3-Chloroallyl aldehyde. cis-3-Chloro-2-propene-1-ol + NAD+ <=> cis-3-Chloroallyl aldehyde + NADH + H+ (R05234, EC 1.1.1.1). Catalysed by acetaldehyde dehydrogenase / alcohol dehydrogenase: LIV_1600.
* 3-Vinylcatechol <=> 2-Hydroxy-6-oxoocta-2,4,7-trienoate. 3-Vinylcatechol + Oxygen <=> 2-Hydroxy-6-oxoocta-2,4,7-trienoate (R05404, EC 1.13.11.2). Catalysed by catechol 2,3-dioxygenase: LIV_0592.
* 4-Chlorocatechol <=> 5-Chloro-2-hydroxymuconic semialdehyde. 4-Chlorocatechol + Oxygen <=> 5-Chloro-2-hydroxymuconic semialdehyde (R05406, EC 1.13.11.2). Catalysed by catechol 2,3-dioxygenase: LIV_0592.
* Lactoyl-CoA <=> (S)-Lactate. Lactoyl-CoA + Acetate <=> (S)-Lactate + Acetyl-CoA (R05508, EC 2.8.3.1). Catalysed by propionate CoA-transferase: LIV_2161.
* 1-Hydroxymethylnaphthalene <=> 1-Naphthaldehyde. 1-Hydroxymethylnaphthalene + NAD+ <=> 1-Naphthaldehyde + NADH + H+ (R06917, EC 1.1.1.1). Catalysed by acetaldehyde dehydrogenase / alcohol dehydrogenase: LIV_1600.
* (2-Naphthyl)methanol <=> 2-Naphthaldehyde. (2-Naphthyl)methanol + NAD+ <=> 2-Naphthaldehyde + NADH + H+ (R06927, EC 1.1.1.1). Catalysed by acetaldehyde dehydrogenase / alcohol dehydrogenase: LIV_1600.
* 2-Phenylacetamide <=> Phenylacetic acid. 2-Phenylacetamide + H2O <=> Phenylacetic acid + Ammonia (R02540, EC 3.5.1.4). Catalysed by amidase: LIV_0348, LIV_2514.
* Benzamide <=> Benzoate. Benzamide + H2O <=> Benzoate + Ammonia (R05590, EC 3.5.1.4). Catalysed by amidase: LIV_0348, LIV_2514.
* Methanesulfonic acid <=> Sulfite. Methanesulfonic acid + Reduced FMN + Oxygen <=> FMN + Sulfite + H2O + Formaldehyde (R10206, EC 1.14.14.34, 1.14.14.5). Catalysed by FMN reductase: LIV_0900.

## Other genes on the map
* LIV_0082: Putative conserved protein encoded by fucose operons [K02431; EC 5.1.3.29]

## Modules complete in this genome
* Pentose phosphate pathway (Pentose phosphate cycle) (M00004)
* Pentose phosphate pathway, oxidative phase, glucose-6P => ribulose-5P (M00006)
* Pentose phosphate pathway, non-oxidative phase, fructose-6P => ribose-5P (M00007)
* Phosphate acetyltransferase-acetate kinase pathway, acetyl-CoA => acetate (M00579)
